Path2Models BMID000000142130: Biosynthesis of unsaturated fatty acids
Organism: Chlamydia trachomatis Ia/SotonIa1
7 reactions and 4 genes.
The model assigns no subsystems; reactions are grouped by the KEGG pathway of their KEGG reaction, so a group may be only a fragment of its pathway. Arrows are two-way because the pipeline did not curate directions.

- H(+) + NADH(2-) + (2E)-Octadecenoyl-[acp] <-> Octadecanoyl-[acyl-carrier protein] + NAD(+) in the intracellular. R07765 (EC 1.3.1.93), encoded by SOTONIA1_00106.
- H2O + (2E)-Octadecenoyl-[acp] <-> 3-Hydroxyoctadecanoyl-[acp] in the intracellular. R07764 (EC 4.2.1.134), encoded by SOTONIA1_00566.
- H(+) + 3-Oxostearoyl-[acp] + NADPH <-> 3-Hydroxyoctadecanoyl-[acp] + NADP(+) in the intracellular. R07763 (EC 1.1.1.100), encoded by SOTONIA1_00248.
- H(+) + 3-oxooctadecanoyl-CoA(4-) + NADPH <-> 3-hydroxyoctadecanoyl-CoA(4-) + NADP(+) in the intracellular. R07759 (EC 1.1.1.-, 1.1.1.211, 1.1.1.330), encoded by SOTONIA1_00248.
- CO(2) + 3-Oxostearoyl-[acp] + holo-[acyl-carrier protein] <-> carboxyacetyl-[acyl-carrier protein] + palmitoyl-[acyl-carrier protein] in the intracellular. R07762 (EC 2.3.1.179, 2.3.1.199, 2.3.1.41), encoded by SOTONIA1_00826.
- H2O + stearoyl-CoA(4-) <-> H(+) + CoA + stearate in the intracellular. Stearoyl-CoA hydrolase (EC 3.1.2.2, 3.1.2.20), no gene assigned.
- H2O + palmitoyl-CoA <-> H(+) + palmitate + CoA in the intracellular. Palmitoyl-CoA hydrolase (EC 3.1.2.2, 3.1.2.22), no gene assigned.